Lactobacillus reuteri strain KLR3004 (Tjmoutinho/Lactobacillus): Pyruvate metabolism
Organism: Limosilactobacillus reuteri
8 reactions and 14 genes.
The model file names no subsystems; reactions are grouped by the subsystem or pathway that their identifiers have in BiGG, VMH, KEGG or MetaCyc, so a group may be only a fragment of its pathway.

1. (R)-Lactate:ferricytochrome-c 2-oxidoreductase (rxn00146_c), EC 1.1.2.4
   2 Cytochrome c3+ + D-Lactate <=> Pyruvate + 2 H+ + 2 Cytochrome c2+  (cytosol)
   Genes: 1598_._301_._peg_._1509 or 1598_._301_._peg_._39 or 1598_._301_._peg_._823 or 1598_._301_._peg_._906

2. ATP:pyruvate,water phosphotransferase (rxn00147_c), EC 2.7.9.2
   H2O + ATP + Pyruvate => Phosphate + AMP + Phosphoenolpyruvate + 3 H+  (cytosol)
   Genes: 1598_._301_._peg_._1989 or 1598_._301_._peg_._1990

3. (R)-Lactate:NAD+ oxidoreductase (rxn00500_c), EC 1.1.1.28
   NAD + D-Lactate <=> NADH + Pyruvate + H+  (cytosol)
   Genes: (1598_._301_._peg_._1509 or 1598_._301_._peg_._39 or 1598_._301_._peg_._823 or 1598_._301_._peg_._906) or (1598_._301_._peg_._1509 or 1598_._301_._peg_._39 or 1598_._301_._peg_._823 or 1598_._301_._peg_._906)

4. (S)-Lactate:ferricytochrome-c 2-oxidoreductase (rxn00145_c), EC 1.1.2.3
   2 Cytochrome c3+ + L-Lactate <=> Pyruvate + 2 H+ + 2 Cytochrome c2+  (cytosol)
   Genes: 1598_._301_._peg_._1645 or 1598_._301_._peg_._192 or 1598_._301_._peg_._638 or 1598_._301_._peg_._692

5. oxaloacetate carboxy-lyase (pyruvate-forming) (rxn00162_c), EC 1.1.1.38, 1.1.1.40, 4.1.1.112
   Oxaloacetate + H+ => CO2 + Pyruvate  (cytosol)
   Genes: 1598_._301_._peg_._685

6. (S)-malate:NAD+ oxidoreductase (decarboxylating) (rxn00159_c), EC 1.1.1.38, 1.1.1.39
   NAD + L-Malate => NADH + CO2 + Pyruvate  (cytosol)
   Genes: 1598_._301_._peg_._1898

7. diphosphate:acetate phosphotransferase (rxn00230_c), EC 2.7.2.12
   PPi + Acetate <=> Phosphate + Acetylphosphate  (cytosol)
   Genes: 1598_._301_._peg_._1468

8. (S)-lactate acetaldehyde-lyase (formate-forming) (rxn00542_c), EC 4.1.2.36
   L-Lactate <=> Formate + Acetaldehyde  (cytosol)
   Genes: 1598_._301_._peg_._452

Genes: 1598_._301_._peg_._1509, 1598_._301_._peg_._39, 1598_._301_._peg_._823, 1598_._301_._peg_._906, 1598_._301_._peg_._1989, 1598_._301_._peg_._1990, 1598_._301_._peg_._685, 1598_._301_._peg_._1645, 1598_._301_._peg_._192, 1598_._301_._peg_._638, 1598_._301_._peg_._692, 1598_._301_._peg_._1898, 1598_._301_._peg_._1468, 1598_._301_._peg_._452